Pathway: Steroid degradation - Mycobacterium tuberculosis F11
KEGG pathway mtf00984
Organism: Mycobacterium tuberculosis F11 (Prokaryotes > Bacteria > Actinomycetota > Mycobacterium)
Genes are placed on KEGG's reference pathway by orthology. The organism may not use every step.
Class: Metabolism > Xenobiotics biodegradation and metabolism

## Reactions
Cholesterol => Cholest-4-en-3-one. Cholesterol + Oxygen <=> Cholest-4-en-3-one + Hydrogen peroxide (R01459, EC 1.1.3.6). Catalysed by cholesterol oxidase: TBFG_13443.
Cholest-4-en-3-one => Delta4-Dafachronic acid. Cholest-4-en-3-one + 6 Reduced ferredoxin + 6 H+ + 3 Oxygen <=> Delta4-Dafachronic acid + 6 Oxidized ferredoxin + 4 H2O (R11357, EC 1.14.15.29). Catalysed by cholest-4-en-3-one 26-monooxygenase: TBFG_13578.
Androstenedione => Androsta-1,4-diene-3,17-dione. Androstenedione + Acceptor <=> Androsta-1,4-diene-3,17-dione + Reduced acceptor (R09884, EC 1.3.99.4). Catalysed by 3-oxosteroid 1-dehydrogenase: TBFG_13570.
Androsta-1,4-diene-3,17-dione => 9alpha-Hydroxyandrosta-1,4-diene-3,17-dione. Androsta-1,4-diene-3,17-dione + 2 Reduced ferredoxin + 2 H+ + Oxygen <=> 9alpha-Hydroxyandrosta-1,4-diene-3,17-dione + 2 Oxidized ferredoxin + H2O (R09860, EC 1.14.15.30). Catalysed by 3-ketosteroid 9alpha-monooxygenase subunit A: TBFG_13559; 3-ketosteroid 9alpha-monooxygenase subunit B: TBFG_13604.
3-Hydroxy-9,10-secoandrosta-1,3,5(10)-triene-9,17-dione => 3,4-Dihydroxy-9,10-secoandrosta-1,3,5(10)-triene-9,17-dione. 3-Hydroxy-9,10-secoandrosta-1,3,5(10)-triene-9,17-dione + Reduced FMN + Oxygen <=> 3,4-Dihydroxy-9,10-secoandrosta-1,3,5(10)-triene-9,17-dione + FMN + H2O (R09819, EC 1.14.14.12). Catalysed by 3-hydroxy-9,10-secoandrosta-1,3,5(10)-triene-9,17-dione monooxygenase: TBFG_13603; 3-hydroxy-9,10-secoandrosta-1,3,5(10)-triene-9,17-dione monooxygenase reductase component: TBFG_13600.
3,4-Dihydroxy-9,10-secoandrosta-1,3,5(10)-triene-9,17-dione => 3-Hydroxy-5,9,17-trioxo-4,5:9,10-disecoandrosta-1(10),2-dien-4-oate. 3,4-Dihydroxy-9,10-secoandrosta-1,3,5(10)-triene-9,17-dione + Oxygen <=> 3-Hydroxy-5,9,17-trioxo-4,5:9,10-disecoandrosta-1(10),2-dien-4-oate (R04597, EC 1.13.11.25). Catalysed by 3,4-dihydroxy-9,10-secoandrosta-1,3,5(10)-triene-9,17-dione 4,5-dioxygenase: TBFG_13601.
3-Hydroxy-5,9,17-trioxo-4,5:9,10-disecoandrosta-1(10),2-dien-4-oate => 3-[(3aS,4S,7aS)-7a-Methyl-1,5-dioxo-octahydro-1H-inden-4-yl]propanoate. 3-Hydroxy-5,9,17-trioxo-4,5:9,10-disecoandrosta-1(10),2-dien-4-oate + H2O <=> 3-[(3aS,4S,7aS)-7a-Methyl-1,5-dioxo-octahydro-1H-inden-4-yl]propanoate + (2Z,4Z)-2-Hydroxyhexa-2,4-dienoate (R09883, EC 3.7.1.17). Catalysed by 4,5:9,10-diseco-3-hydroxy-5,9,17-trioxoandrosta-1(10),2-diene-4-oate hydrolase: TBFG_13602.
3-[(3aS,4S,7aS)-7a-Methyl-1,5-dioxo-octahydro-1H-inden-4-yl]propanoate => 3-[(3aS,4S,7aS)-7a-Methyl-1,5-dioxo-octahydro-1H-inden-4-yl]propanoyl-CoA. ATP + 3-[(3aS,4S,7aS)-7a-Methyl-1,5-dioxo-octahydro-1H-inden-4-yl]propanoate + CoA <=> AMP + Diphosphate + 3-[(3aS,4S,7aS)-7a-Methyl-1,5-dioxo-octahydro-1H-inden-4-yl]propanoyl-CoA (R10769, EC 6.2.1.41). Catalysed by HIP---CoA ligase: TBFG_13594.
3-[(3aS,4S,7aS)-7a-Methyl-1,5-dioxo-octahydro-1H-inden-4-yl]propanoyl-CoA <=> 3-[(3aS,4S,5R,7aS)-5-Hydroxy-7a-methyl-1-oxooctahydro-1H-inden-4-yl]propanoyl-CoA (R13475, EC 1.1.-.-). Catalysed by hydroxylacyl dehydrogenase: TBFG_13592.
3-[(3aS,4S,5R,7aS)-5-Hydroxy-7a-methyl-1-oxooctahydro-1H-inden-4-yl]propanoyl-CoA => (2E)-3-[(3aS,4S,5R,7aS)-5-Hydroxy-7a-methyl-1-oxooctahydro-1H-inden-4-yl]prop-2-enoyl-CoA. 3-[(3aS,4S,5R,7aS)-5-Hydroxy-7a-methyl-1-oxooctahydro-1H-inden-4-yl]propanoyl-CoA + Acceptor <=> (2E)-3-[(3aS,4S,5R,7aS)-5-Hydroxy-7a-methyl-1-oxooctahydro-1H-inden-4-yl]prop-2-enoyl-CoA + Reduced acceptor (R13476, EC 1.3.99.-). Catalysed by 5OH-HIP-CoA dehydrogenase: TBFG_13597; 5OH-HIP-CoA dehydrogenase: TBFG_13593.
(2E)-3-[(3aS,4S,5R,7aS)-5-Hydroxy-7a-methyl-1-oxooctahydro-1H-inden-4-yl]prop-2-enoyl-CoA => 3-[(3aS,4S,5R,7aS)-5-Hydroxy-7a-methyl-1-oxooctahydro-1H-inden-4-yl]-3-hydroxypropanoyl-CoA. (2E)-3-[(3aS,4S,5R,7aS)-5-Hydroxy-7a-methyl-1-oxooctahydro-1H-inden-4-yl]prop-2-enoyl-CoA + H2O <=> 3-[(3aS,4S,5R,7aS)-5-Hydroxy-7a-methyl-1-oxooctahydro-1H-inden-4-yl]-3-hydroxypropanoyl-CoA (R13477, EC 4.2.1.-). Catalysed by enoyl-CoA hydratase: TBFG_10131.
3-[(3aS,4S,5R,7aS)-5-Hydroxy-7a-methyl-1-oxooctahydro-1H-inden-4-yl]-3-hydroxypropanoyl-CoA <=> 3-[(3aS,4S,5R,7aS)-5-Hydroxy-7a-methyl-1-oxooctahydro-1H-inden-4-yl]-3-oxopropanoyl-CoA (R13478). Catalysed by 3-hydroxyl acyl-CoA dehydrogenase: TBFG_13581.
3-[(3aS,4S,5R,7aS)-5-Hydroxy-7a-methyl-1-oxooctahydro-1H-inden-4-yl]-3-oxopropanoyl-CoA => Acetyl-CoA + (3aS,4S,5R,7aS)-5-Hydroxy-7a-methyl-1-oxooctahydro-1H-indene-4-carboxyl-CoA. 3-[(3aS,4S,5R,7aS)-5-Hydroxy-7a-methyl-1-oxooctahydro-1H-inden-4-yl]-3-oxopropanoyl-CoA + CoA <=> (3aS,4S,5R,7aS)-5-Hydroxy-7a-methyl-1-oxooctahydro-1H-indene-4-carboxyl-CoA + Acetyl-CoA (R13479, EC 2.3.1.16). Catalysed by acetyl-CoA acyltransferase: TBFG_12803, TBFG_13579, TBFG_13589.
(3aS,4S,5R,7aS)-5-Hydroxy-7a-methyl-1-oxooctahydro-1H-indene-4-carboxyl-CoA <=> (7aS)-7a-Methyl-1,5-dioxo-2,3,5,6,7,7a-hexahydro-1H-indene-4-carboxyl-CoA (R13480). Catalysed by hydroxylacyl dehydrogenase: TBFG_13592; acyl-CoA dehydrogenase: TBFG_13586.
(7aS)-7a-Methyl-1,5-dioxo-2,3,5,6,7,7a-hexahydro-1H-indene-4-carboxyl-CoA => (3R)-2-(2-carboxyethyl)-3-methyl-6-oxocyclohex-1-ene-1-carboxyl-CoA. (7aS)-7a-Methyl-1,5-dioxo-2,3,5,6,7,7a-hexahydro-1H-indene-4-carboxyl-CoA + H2O <=> (3R)-2-(2-carboxyethyl)-3-methyl-6-oxocyclohex-1-ene-1-carboxyl-CoA (R13481, EC 4.1.-.-). Catalysed by HIEC-CoA hydrolase: TBFG_13583.
(3R)-2-(2-carboxyethyl)-3-methyl-6-oxocyclohex-1-ene-1-carboxyl-CoA => 9-Carboxy-6-methyl-3,7-dioxononanoyl-CoA. (3R)-2-(2-carboxyethyl)-3-methyl-6-oxocyclohex-1-ene-1-carboxyl-CoA + H2O <=> 9-Carboxy-6-methyl-3,7-dioxononanoyl-CoA (R13482, EC 4.1.-.-). Catalysed by COCHEA-CoA hydrolase alpha subunit: TBFG_13584; COCHEA-CoA hydrolase beta subunit: TBFG_13585.
9-Carboxy-6-methyl-3,7-dioxononanoyl-CoA => Acetyl-CoA + 7-Carboxy-4-methyl-5-oxoheptanoyl-CoA. 9-Carboxy-6-methyl-3,7-dioxononanoyl-CoA + CoA <=> 7-Carboxy-4-methyl-5-oxoheptanoyl-CoA + Acetyl-CoA (R13483, EC 2.3.1.16). Catalysed by acetyl-CoA acyltransferase: TBFG_12803, TBFG_13579, TBFG_13589.
7-Carboxy-4-methyl-5-oxoheptanoyl-CoA => (2E)-7-Carboxy-4-methyl-5-oxohept-2-enoyl-CoA. 7-Carboxy-4-methyl-5-oxoheptanoyl-CoA + Acceptor <=> (2E)-7-Carboxy-4-methyl-5-oxohept-2-enoyl-CoA + Reduced acceptor (R13484, EC 1.3.99.-). Catalysed by acyl-CoA dehydrogenase: TBFG_13595; acyl-CoA dehydrogenase: TBFG_13596.
(2E)-7-Carboxy-4-methyl-5-oxohept-2-enoyl-CoA => 7-Carboxy-3-hydroxy-4-methyl-5-oxoheptanoyl-CoA. (2E)-7-Carboxy-4-methyl-5-oxohept-2-enoyl-CoA + H2O <=> 7-Carboxy-3-hydroxy-4-methyl-5-oxoheptanoyl-CoA (R13485, EC 4.2.1.-). Catalysed by enoyl-CoA hydratase: TBFG_11964.
Delta4-Dafachronic acid => (25S)-3-Oxocholest-4-en-26-oyl-CoA. ATP + Delta4-Dafachronic acid + CoA <=> AMP + Diphosphate + (25S)-3-Oxocholest-4-en-26-oyl-CoA (R10770, EC 6.2.1.42). Catalysed by 3-oxocholest-4-en-26-oate---CoA ligase: TBFG_13548.
(25S)-3-Oxocholest-4-en-26-oyl-CoA => 3-Oxocholest-4,24-dien-26-oyl-CoA. (25S)-3-Oxocholest-4-en-26-oyl-CoA + Acceptor <=> 3-Oxocholest-4,24-dien-26-oyl-CoA + Reduced acceptor (R13463, EC 1.3.99.-). Catalysed by 3-oxocholest-4-en-26-oyl-CoA dehydrogenase alpha subunit: TBFG_13538; 3-oxocholest-4-en-26-oyl-CoA dehydrogenase beta subunit: TBFG_13539.
Cholest-4-en-3-one => (25R)-3-Oxocholest-4-en-26-oate. Cholest-4-en-3-one + 6 Reduced [2Fe-2S] ferredoxin + 3 Oxygen <=> (25R)-3-Oxocholest-4-en-26-oate + 6 Oxidized [2Fe-2S] ferredoxin + 4 H2O (R11361, EC 1.14.15.28). Catalysed by cholest-4-en-3-one 26-monooxygenase: TBFG_13551.
(25R)-3-Oxocholest-4-en-26-oate => (25R)-3-Oxocholest-4-en-26-oyl-CoA. (25R)-3-Oxocholest-4-en-26-oate + ATP + CoA <=> (25R)-3-Oxocholest-4-en-26-oyl-CoA + AMP + Diphosphate (R13461, EC 6.2.1.42). Catalysed by 3-oxocholest-4-en-26-oate---CoA ligase: TBFG_13548.
(25R)-3-Oxocholest-4-en-26-oyl-CoA <=> (25S)-3-Oxocholest-4-en-26-oyl-CoA (R13462, EC 5.1.99.4). Catalysed by alpha-methylacyl-CoA racemase: TBFG_10872, TBFG_11166.
Cholesterol => Cholest-4-en-3-one. Cholesterol + NAD+ <=> Cholest-4-en-3-one + NADH + H+ (R09920, EC 1.1.1.145, 5.3.3.1). Catalysed by 3beta-hydroxy-Delta5-steroid dehydrogenase / steroid Delta-isomerase: TBFG_11128.
5-Androstene-3,17-dione <=> Androstenedione (R09955, EC 5.3.3.1). Catalysed by steroid Delta-isomerase: TBFG_10775.
3,24-Dioxocholest-4-en-26-oyl-CoA => Propanoyl-CoA + 3-Oxochol-4-en-24-oyl-CoA. 3,24-Dioxocholest-4-en-26-oyl-CoA + CoA <=> 3-Oxochol-4-en-24-oyl-CoA + Propanoyl-CoA (R13467, EC 2.3.1.16). Catalysed by acetyl-CoA acyltransferase: TBFG_12803, TBFG_13579, TBFG_13589.
3-Oxochol-4-en-24-oyl-CoA => 3-Oxochol-4,22-dien-24-oyl-CoA. 3-Oxochol-4-en-24-oyl-CoA + Acceptor <=> 3-Oxochol-4,22-dien-24-oyl-CoA + Reduced acceptor (R13468, EC 1.3.99.-). Catalysed by 3-oxochol-4-en-24-oyl-CoA dehydrogenase: TBFG_13606.
3-Oxochol-4,22-dien-24-oyl-CoA => (22S)-Hydroxy-3-oxochol-4-en-24-oyl-CoA. 3-Oxochol-4,22-dien-24-oyl-CoA + H2O <=> (22S)-Hydroxy-3-oxochol-4-en-24-oyl-CoA (R13469). Catalysed by 3-oxochol-4,22-dien-24-oyl-CoA hydratase (S-form): TBFG_13571.
(22S)-Hydroxy-3-oxochol-4-en-24-oyl-CoA => 3,22-Dioxochol-4-en-24-oyl-CoA. (22S)-Hydroxy-3-oxochol-4-en-24-oyl-CoA + NAD+ <=> 3,22-Dioxochol-4-en-24-oyl-CoA + NADH + H+ (R13470, EC 1.1.1.-). Catalysed by (22S)-hydroxy-3-oxochol-4-en-24-oyl-CoA dehydrogenase: TBFG_13536.
3,22-Dioxochol-4-en-24-oyl-CoA => Acetyl-CoA + 3-Oxopregnene-20-carboxyl-CoA. 3,22-Dioxochol-4-en-24-oyl-CoA + CoA <=> 3-Oxopregnene-20-carboxyl-CoA + Acetyl-CoA (R13471, EC 2.3.1.16). Catalysed by acetyl-CoA acyltransferase: TBFG_12803, TBFG_13579, TBFG_13589.
3-Oxopregnene-20-carboxyl-CoA => 3-Oxo-4,17-pregnadiene-20-carboxyl-CoA. 3-Oxopregnene-20-carboxyl-CoA + Acceptor <=> 3-Oxo-4,17-pregnadiene-20-carboxyl-CoA + Reduced acceptor (R13472). Catalysed by 3-oxo-4-pregnene-20-carboxyl-CoA dehydrogenase alpha subunit: TBFG_13577; 3-oxo-4-pregnene-20-carboxyl-CoA dehydrogenase beta subunit: TBFG_13576.
3-Oxo-4,17-pregnadiene-20-carboxyl-CoA => 17-Hydroxy-3-oxo-4-pregnene-20-carboxyl-CoA. 3-Oxo-4,17-pregnadiene-20-carboxyl-CoA + H2O <=> 17-Hydroxy-3-oxo-4-pregnene-20-carboxyl-CoA (R13473, EC 4.2.1.-). Catalysed by 3-oxo-4,17-pregnadiene-20-carboxyl-CoA hydratase alpha subunit: TBFG_13575; 3-oxo-4,17-pregnadiene-20-carboxyl-CoA hydratase beta subunit: TBFG_13574.
17-Hydroxy-3-oxo-4-pregnene-20-carboxyl-CoA => Propanoyl-CoA + Androstenedione. 17-Hydroxy-3-oxo-4-pregnene-20-carboxyl-CoA <=> Androstenedione + Propanoyl-CoA (R13474, EC 4.1.3.-). Catalysed by 17-hydroxy-3-oxo-4-pregnene-20-carboxyl-CoA lyase: TBFG_13573.
